# Biosynthesis of secondary metabolites - Thalassiosira pseudonana (part 1 of 3)
KEGG pathway tps01110
Organism: Thalassiosira pseudonana (Eukaryotes > Protists > Stramenopiles > Diatoms)
The steps and any description are KEGG's general ones. This genome's genes are matched to them by orthology.
Class: Pathway map

Histidine biosynthesis, PRPP => histidine (module M00026, complete in this genome)
(1) 5-Phospho-alpha-D-ribose 1-diphosphate <=> 1-(5-Phospho-D-ribosyl)-ATP. 1-(5-Phospho-D-ribosyl)-ATP + Diphosphate <=> ATP + 5-Phospho-alpha-D-ribose 1-diphosphate (R01071, EC 2.4.2.17). Catalysed by ATP phosphoribosyltransferase: THAPSDRAFT_41178.
(2) 1-(5-Phospho-D-ribosyl)-ATP <=> Phosphoribosyl-AMP. 1-(5-Phospho-D-ribosyl)-ATP + H2O <=> Phosphoribosyl-AMP + Diphosphate (R04035, EC 3.6.1.31). Catalysed by phosphoribosyl-ATP pyrophosphohydrolase / phosphoribosyl-AMP cyclohydrolase / histidinol dehydrogenase: THAPSDRAFT_268256.
(3) Phosphoribosyl-AMP <=> 5-(5-Phospho-D-ribosylaminoformimino)-1-(5-phosphoribosyl)-imidazole-4-carboxamide. Phosphoribosyl-AMP + H2O <=> 5-(5-Phospho-D-ribosylaminoformimino)-1-(5-phosphoribosyl)-imidazole-4-carboxamide (R04037, EC 3.5.4.19). Catalysed by phosphoribosyl-ATP pyrophosphohydrolase / phosphoribosyl-AMP cyclohydrolase / histidinol dehydrogenase: THAPSDRAFT_268256.
(4) 5-(5-Phospho-D-ribosylaminoformimino)-1-(5-phosphoribosyl)-imidazole-4-carboxamide <=> N-(5'-Phospho-D-1'-ribulosylformimino)-5-amino-1-(5''-phospho-D-ribosyl)-4-imidazolecarboxamide (R04640, EC 5.3.1.16). Catalysed by phosphoribosylformimino-5-aminoimidazole carboxamide ribotide isomerase: THAPSDRAFT_10559.
(5) N-(5'-Phospho-D-1'-ribulosylformimino)-5-amino-1-(5''-phospho-D-ribosyl)-4-imidazolecarboxamide <=> D-erythro-1-(Imidazol-4-yl)glycerol 3-phosphate. N-(5'-Phospho-D-1'-ribulosylformimino)-5-amino-1-(5''-phospho-D-ribosyl)-4-imidazolecarboxamide + L-Glutamine <=> D-erythro-1-(Imidazol-4-yl)glycerol 3-phosphate + 1-(5'-Phosphoribosyl)-5-amino-4-imidazolecarboxamide + L-Glutamate (R04558, EC 4.3.2.10). Catalysed by imidazole glycerol-phosphate synthase: hisH (THAPSDRAFT_30478).
(6) D-erythro-1-(Imidazol-4-yl)glycerol 3-phosphate <=> 3-(Imidazol-4-yl)-2-oxopropyl phosphate. D-erythro-1-(Imidazol-4-yl)glycerol 3-phosphate <=> 3-(Imidazol-4-yl)-2-oxopropyl phosphate + H2O (R03457, EC 4.2.1.19). Catalysed by imidazoleglycerol-phosphate dehydratase: THAPSDRAFT_33348.
(7) 3-(Imidazol-4-yl)-2-oxopropyl phosphate <=> L-Histidinol phosphate. L-Histidinol phosphate + 2-Oxoglutarate <=> 3-(Imidazol-4-yl)-2-oxopropyl phosphate + L-Glutamate (R03243, EC 2.6.1.9). Catalysed by histidinol-phosphate aminotransferase: THAPSDRAFT_26560.
(8) L-Histidinol phosphate <=> L-Histidinol. L-Histidinol phosphate + H2O <=> L-Histidinol + Orthophosphate (R03013, EC 3.1.3.15). Catalysed by inositol-phosphate phosphatase / L-galactose 1-phosphate phosphatase / histidinol-phosphatase: THAPSDRAFT_31846.
(9) L-Histidinol <=> L-Histidinal. L-Histidinol + NAD+ <=> L-Histidinal + NADH + H+ (R03012, EC 1.1.1.23). Catalysed by phosphoribosyl-ATP pyrophosphohydrolase / phosphoribosyl-AMP cyclohydrolase / histidinol dehydrogenase: THAPSDRAFT_268256.
(10) L-Histidinal <=> L-Histidine. L-Histidinal + H2O + NAD+ <=> L-Histidine + NADH + H+ (R01163, EC 1.1.1.23). Catalysed by phosphoribosyl-ATP pyrophosphohydrolase / phosphoribosyl-AMP cyclohydrolase / histidinol dehydrogenase: THAPSDRAFT_268256.

Heme biosynthesis, plants and bacteria, glutamate => heme (module M00121, complete in this genome)
(1) L-Glutamate <=> L-Glutamyl-tRNA(Glu). tRNA(Glu) + L-Glutamate + ATP <=> L-Glutamyl-tRNA(Glu) + Diphosphate + AMP (R05578, EC 6.1.1.17). Catalysed by glutamyl-tRNA synthetase: THAPSDRAFT_38909, THAPSDRAFT_42226.
(2) L-Glutamyl-tRNA(Glu) <=> (S)-4-Amino-5-oxopentanoate. L-Glutamyl-tRNA(Glu) + NADPH + H+ <=> (S)-4-Amino-5-oxopentanoate + tRNA(Glu) + NADP+ (R04109, EC 1.2.1.70). Catalysed by glutamyl-tRNA reductase: THAPSDRAFT_270328.
(3) (S)-4-Amino-5-oxopentanoate <=> 5-Aminolevulinate. 5-Aminolevulinate <=> (S)-4-Amino-5-oxopentanoate (R02272, EC 5.4.3.8). Catalysed by glutamate-1-semialdehyde 2,1-aminomutase: THAPS_258111.
(4) 5-Aminolevulinate <=> Porphobilinogen. 2 5-Aminolevulinate <=> Porphobilinogen + 2 H2O (R00036, EC 4.2.1.24). Catalysed by porphobilinogen synthase: THAPSDRAFT_270280.
(5) Porphobilinogen <=> Hydroxymethylbilane. 4 Porphobilinogen + H2O <=> Hydroxymethylbilane + 4 Ammonia (R00084, EC 2.5.1.61). Catalysed by hydroxymethylbilane synthase: PbgD (THAPSDRAFT_9021).
(6) Hydroxymethylbilane <=> Uroporphyrinogen III. Hydroxymethylbilane <=> Uroporphyrinogen III + H2O (R03165, EC 4.2.1.75). Catalysed by uroporphyrinogen-III synthase: UroS (THAPSDRAFT_2950).
(7) Uroporphyrinogen III <=> Coproporphyrinogen III. Uroporphyrinogen III <=> Coproporphyrinogen III + 4 CO2 (R03197, EC 4.1.1.37). Catalysed by uroporphyrinogen decarboxylase: THAPSDRAFT_270346, THAPSDRAFT_719.
(8) Coproporphyrinogen III <=> Protoporphyrinogen IX. Coproporphyrinogen III + Oxygen <=> Protoporphyrinogen IX + 2 CO2 + 2 H2O (R03220, EC 1.3.3.3). Catalysed by coproporphyrinogen III oxidase: Cpx1 (THAPSDRAFT_31012), THAPSDRAFT_38022.
(9) Protoporphyrinogen IX <=> Protoporphyrin. Protoporphyrinogen IX + 3 Oxygen <=> Protoporphyrin + 3 Hydrogen peroxide (R03222, EC 1.3.3.4). Catalysed by protoporphyrinogen/coproporphyrinogen III oxidase: Ppx1 (THAPSDRAFT_264901).
(10) Protoporphyrin <=> Heme. Protoporphyrin + Fe2+ <=> Heme + 2 H+ (R00310, EC 4.98.1.1). Catalysed by protoporphyrin/coproporphyrin ferrochelatase: THAPSDRAFT_270314.

C5 isoprenoid biosynthesis, non-mevalonate pathway (module M00096, complete in this genome)
(1) D-Glyceraldehyde 3-phosphate + Pyruvate <=> 1-Deoxy-D-xylulose 5-phosphate. Pyruvate + D-Glyceraldehyde 3-phosphate <=> 1-Deoxy-D-xylulose 5-phosphate + CO2 (R05636, EC 2.2.1.7). Catalysed by 1-deoxy-D-xylulose-5-phosphate synthase: THAPS_270312.
(2) 1-Deoxy-D-xylulose 5-phosphate <=> 2-C-Methyl-D-erythritol 4-phosphate. 2-C-Methyl-D-erythritol 4-phosphate + NADP+ <=> 1-Deoxy-D-xylulose 5-phosphate + NADPH + H+ (R05688, EC 1.1.1.267). Catalysed by 1-deoxy-D-xylulose-5-phosphate reductoisomerase: DXR1 (THAPS_10943).
(3) 2-C-Methyl-D-erythritol 4-phosphate <=> 4-(Cytidine 5'-diphospho)-2-C-methyl-D-erythritol. 2-C-Methyl-D-erythritol 4-phosphate + CTP <=> 4-(Cytidine 5'-diphospho)-2-C-methyl-D-erythritol + Diphosphate (R05633, EC 2.7.7.60). Catalysed by 2-C-methyl-D-erythritol 4-phosphate cytidylyltransferase: THAPSDRAFT_3622.
(4) 4-(Cytidine 5'-diphospho)-2-C-methyl-D-erythritol <=> 2-Phospho-4-(cytidine 5'-diphospho)-2-C-methyl-D-erythritol. 4-(Cytidine 5'-diphospho)-2-C-methyl-D-erythritol + ATP <=> 2-Phospho-4-(cytidine 5'-diphospho)-2-C-methyl-D-erythritol + ADP (R05634, EC 2.7.1.148). Catalysed by 4-diphosphocytidyl-2-C-methyl-D-erythritol kinase: THAPSDRAFT_31907.
(5) 2-Phospho-4-(cytidine 5'-diphospho)-2-C-methyl-D-erythritol <=> 2-C-Methyl-D-erythritol 2,4-cyclodiphosphate. 2-Phospho-4-(cytidine 5'-diphospho)-2-C-methyl-D-erythritol <=> 2-C-Methyl-D-erythritol 2,4-cyclodiphosphate + CMP (R05637, EC 4.6.1.12). Catalysed by 2-C-methyl-D-erythritol 2,4-cyclodiphosphate synthase: THAPSDRAFT_10102.
(6) 2-C-Methyl-D-erythritol 2,4-cyclodiphosphate <=> 1-Hydroxy-2-methyl-2-butenyl 4-diphosphate. 2-C-Methyl-D-erythritol 2,4-cyclodiphosphate + 2 Reduced ferredoxin <=> 1-Hydroxy-2-methyl-2-butenyl 4-diphosphate + H2O + 2 Oxidized ferredoxin (R08689, EC 1.17.7.1). Catalysed by (E)-4-hydroxy-3-methylbut-2-enyl-diphosphate synthase: GcpE (THAPSDRAFT_29228). Alternatively: 1-Hydroxy-2-methyl-2-butenyl 4-diphosphate + H2O + Oxidized flavodoxin <=> 2-C-Methyl-D-erythritol 2,4-cyclodiphosphate + Reduced flavodoxin (R10859, EC 1.17.7.3). Catalysed by (E)-4-hydroxy-3-methylbut-2-enyl-diphosphate synthase: GcpE.
(7) 1-Hydroxy-2-methyl-2-butenyl 4-diphosphate <=> Isopentenyl diphosphate. 1-Hydroxy-2-methyl-2-butenyl 4-diphosphate + 2 Reduced ferredoxin + 2 H+ <=> Isopentenyl diphosphate + 2 Oxidized ferredoxin + H2O (R05884, EC 1.17.7.4). Catalysed by 4-hydroxy-3-methylbut-2-en-1-yl diphosphate reductase: THAPSDRAFT_270376.
(8) Isopentenyl diphosphate <=> Dimethylallyl diphosphate (R01123, EC 5.3.3.2). Catalysed by isopentenyl-diphosphate Delta-isomerase: THAPSDRAFT_31266.

C5 isoprenoid biosynthesis, mevalonate pathway (module M00095, complete in this genome)
(1) Acetyl-CoA <=> Acetoacetyl-CoA. 2 Acetyl-CoA <=> CoA + Acetoacetyl-CoA (R00238, EC 2.3.1.16, 2.3.1.9). Catalysed by acetyl-CoA C-acetyltransferase: AAT1_1 (THAPSDRAFT_28651); acetyl-CoA acyltransferase 2: KCT1 (THAPSDRAFT_34809); acetyl-CoA acyltransferase: THAPSDRAFT_3627; acetyl-CoA acyltransferase 1: KCT2 (THAPSDRAFT_36742).
(2) Acetoacetyl-CoA + Acetyl-CoA <=> (S)-3-Hydroxy-3-methylglutaryl-CoA. (S)-3-Hydroxy-3-methylglutaryl-CoA + CoA <=> Acetyl-CoA + H2O + Acetoacetyl-CoA (R01978, EC 2.3.3.10). Catalysed by hydroxymethylglutaryl-CoA synthase: HMCS1 (THAPSDRAFT_260768).
(3) (S)-3-Hydroxy-3-methylglutaryl-CoA <=> (R)-Mevalonate. (R)-Mevalonate + CoA + 2 NADP+ <=> (S)-3-Hydroxy-3-methylglutaryl-CoA + 2 NADPH + 2 H+ (R02082, EC 1.1.1.34). Catalysed by hydroxymethylglutaryl-CoA reductase (NADPH): THAPSDRAFT_33680.
(4) (R)-Mevalonate <=> (R)-5-Phosphomevalonate. ATP + (R)-Mevalonate <=> ADP + (R)-5-Phosphomevalonate (R02245, EC 2.7.1.36). Catalysed by mevalonate kinase: THAPSDRAFT_2376.
(5) (R)-5-Phosphomevalonate <=> (R)-5-Diphosphomevalonate. ATP + (R)-5-Phosphomevalonate <=> ADP + (R)-5-Diphosphomevalonate (R03245, EC 2.7.4.2). Catalysed by phosphomevalonate kinase: THAPSDRAFT_21866.
(6) (R)-5-Diphosphomevalonate <=> Isopentenyl diphosphate. ATP + (R)-5-Diphosphomevalonate <=> ADP + Orthophosphate + Isopentenyl diphosphate + CO2 (R01121, EC 4.1.1.33). Catalysed by diphosphomevalonate decarboxylase: THAPSDRAFT_15226.
(7) Isopentenyl diphosphate <=> Dimethylallyl diphosphate. Reaction R01123 (THAPSDRAFT_31266), as in step 8 of module M00096.

C10-C20 isoprenoid biosynthesis, bacteria (module M00364, complete in this genome)
(1) Dimethylallyl diphosphate + Isopentenyl diphosphate <=> Geranyl diphosphate. Dimethylallyl diphosphate + Isopentenyl diphosphate <=> Diphosphate + Geranyl diphosphate (R01658, EC 2.5.1.1). Catalysed by farnesyl diphosphate synthase: FPS1 (THAPSDRAFT_30105); geranylgeranyl diphosphate synthase, type III: GGPS3 (THAPSDRAFT_264430); geranylgeranyl diphosphate synthase, type II: GGPS1 (THAPSDRAFT_268480).
(2) Geranyl diphosphate + Isopentenyl diphosphate <=> trans,trans-Farnesyl diphosphate. Geranyl diphosphate + Isopentenyl diphosphate <=> Diphosphate + trans,trans-Farnesyl diphosphate (R02003, EC 2.5.1.10). Catalysed by farnesyl diphosphate synthase: FPS1; geranylgeranyl diphosphate synthase, type III: GGPS3; geranylgeranyl diphosphate synthase, type II: GGPS1.
(3) trans,trans-Farnesyl diphosphate + Isopentenyl diphosphate <=> Geranylgeranyl diphosphate. trans,trans-Farnesyl diphosphate + Isopentenyl diphosphate <=> Diphosphate + Geranylgeranyl diphosphate (R02061, EC 2.5.1.29). Catalysed by geranylgeranyl diphosphate synthase, type III: GGPS3; geranylgeranyl diphosphate synthase, type II: GGPS1.

Cysteine biosynthesis, serine => cysteine (module M00021, complete in this genome)
(1) L-Serine <=> O-Acetyl-L-serine. L-Serine + Acetyl-CoA <=> O-Acetyl-L-serine + CoA (R00586, EC 2.3.1.30). Catalysed by serine O-acetyltransferase: SAT1 (THAPSDRAFT_16842), THAPSDRAFT_270332, SAT2 (THAPSDRAFT_31984).
(2) O-Acetyl-L-serine + Hydrogen sulfide <=> L-Cysteine. O-Acetyl-L-serine + Hydrogen sulfide <=> L-Cysteine + Acetate (R00897, EC 2.5.1.47). Catalysed by cysteine synthase: THAPSDRAFT_270338, THAPSDRAFT_38294.

Tocopherol/tocotorienol biosynthesis, homogentisate + phytyl/geranylgeranyl-PP => tocopherol/tocotorienol (module M00112, partly present)
(1) Phytyl diphosphate + Homogentisate <=> 2-Methyl-6-phytylquinol. Reaction R07500. No gene is listed for this step.
(2) 2-Methyl-6-phytylquinol <=> 2,3-Dimethyl-5-phytylquinol. 2-Methyl-6-phytylquinol + S-Adenosyl-L-methionine <=> 2,3-Dimethyl-5-phytylquinol + S-Adenosyl-L-homocysteine (R07501, EC 2.1.1.295). Catalysed by MPBQ/MSBQ methyltransferase: THAPSDRAFT_37444.
(3) 2,3-Dimethyl-5-phytylquinol <=> gamma-Tocopherol (R07502, EC 5.5.1.24). Catalysed by tocopherol cyclase: THAPSDRAFT_263019.
(4) gamma-Tocopherol <=> alpha-Tocopherol. S-Adenosyl-L-methionine + gamma-Tocopherol <=> S-Adenosyl-L-homocysteine + alpha-Tocopherol (R07236, EC 2.1.1.95). Catalysed by tocopherol O-methyltransferase: THAPSDRAFT_23931.
(5) From the product of step 1: 2-Methyl-6-phytylquinol <=> delta-Tocopherol (R07503, EC 5.5.1.24). Catalysed by tocopherol cyclase: THAPSDRAFT_263019.
(6) delta-Tocopherol <=> beta-Tocopherol. delta-Tocopherol + S-Adenosyl-L-methionine <=> beta-Tocopherol + S-Adenosyl-L-homocysteine (R07504, EC 2.1.1.95). Catalysed by tocopherol O-methyltransferase: THAPSDRAFT_23931.
(7) From the substrate of step 1: Geranylgeranyl diphosphate + Homogentisate <=> 6-Geranylgeranyl-2-methylbenzene-1,4-diol. Reaction R10708. No gene is listed for this step.
(8) 6-Geranylgeranyl-2-methylbenzene-1,4-diol <=> 6-Geranylgeranyl-2,3-dimethylbenzene-1,4-diol. S-Adenosyl-L-methionine + 6-Geranylgeranyl-2-methylbenzene-1,4-diol <=> S-Adenosyl-L-homocysteine + 6-Geranylgeranyl-2,3-dimethylbenzene-1,4-diol (R10710, EC 2.1.1.295). Catalysed by MPBQ/MSBQ methyltransferase: THAPSDRAFT_37444.
(9) 6-Geranylgeranyl-2,3-dimethylbenzene-1,4-diol <=> gamma-Tocotrienol. gamma-Tocotrienol <=> 6-Geranylgeranyl-2,3-dimethylbenzene-1,4-diol (R10624, EC 5.5.1.24). Catalysed by tocopherol cyclase: THAPSDRAFT_263019.
(10) gamma-Tocotrienol <=> alpha-Tocotrienol. S-Adenosyl-L-methionine + gamma-Tocotrienol <=> S-Adenosyl-L-homocysteine + alpha-Tocotrienol (R10491, EC 2.1.1.95). Catalysed by tocopherol O-methyltransferase: THAPSDRAFT_23931.
(11) From the product of step 7: 6-Geranylgeranyl-2-methylbenzene-1,4-diol <=> delta-Tocotrienol. delta-Tocotrienol <=> 6-Geranylgeranyl-2-methylbenzene-1,4-diol (R10623, EC 5.5.1.24). Catalysed by tocopherol cyclase: THAPSDRAFT_263019.
(12) delta-Tocotrienol <=> beta-Tocotrienol. S-Adenosyl-L-methionine + delta-Tocotrienol <=> S-Adenosyl-L-homocysteine + beta-Tocotrienol (R10492, EC 2.1.1.95). Catalysed by tocopherol O-methyltransferase: THAPSDRAFT_23931.

Valine/isoleucine biosynthesis, pyruvate => valine / 2-oxobutanoate => isoleucine (module M00019, partly present)
(1) Pyruvate <=> (S)-2-Acetolactate. (S)-2-Acetolactate + CO2 <=> 2 Pyruvate (R00226, EC 2.2.1.6). Catalysed by acetolactate synthase I/II/III large subunit: THAPSDRAFT_23175.
(2) (S)-2-Acetolactate <=> 3-Hydroxy-3-methyl-2-oxobutanoic acid (R05071, EC 1.1.1.86). Catalysed by ketol-acid reductoisomerase: THAPSDRAFT_23228.
(3) 3-Hydroxy-3-methyl-2-oxobutanoic acid <=> (R)-2,3-Dihydroxy-3-methylbutanoate. (R)-2,3-Dihydroxy-3-methylbutanoate + NADP+ <=> 3-Hydroxy-3-methyl-2-oxobutanoic acid + NADPH + H+ (R04440, EC 1.1.1.86). Catalysed by ketol-acid reductoisomerase: THAPSDRAFT_23228.
- Alternative to steps 2-3: (S)-2-Acetolactate => (R)-2,3-Dihydroxy-3-methylbutanoate. (R)-2,3-Dihydroxy-3-methylbutanoate + NADP+ <=> (S)-2-Acetolactate + NADPH + H+ (R04439, EC 1.1.1.86). Catalysed by ketol-acid reductoisomerase: THAPSDRAFT_23228.
(4) (R)-2,3-Dihydroxy-3-methylbutanoate <=> 3-Methyl-2-oxobutanoic acid. (R)-2,3-Dihydroxy-3-methylbutanoate <=> 3-Methyl-2-oxobutanoic acid + H2O (R04441, EC 4.2.1.9). Catalysed by dihydroxy-acid dehydratase: DAD1 (THAPSDRAFT_27997).
(5) 3-Methyl-2-oxobutanoic acid <=> L-Valine. L-Valine + 2-Oxoglutarate <=> 3-Methyl-2-oxobutanoic acid + L-Glutamate (R01214, EC 2.6.1.42). Catalysed by branched-chain amino acid aminotransferase: THAPSDRAFT_20816, THAPSDRAFT_21813, THAPSDRAFT_35186.
(6) New starting compound: 2-Oxobutanoate <=> (S)-2-Aceto-2-hydroxybutanoate. Pyruvate + 2-Oxobutanoate <=> (S)-2-Aceto-2-hydroxybutanoate + CO2 (R08648, EC 2.2.1.6). Catalysed by acetolactate synthase I/II/III large subunit: THAPSDRAFT_23175.
(7) (S)-2-Aceto-2-hydroxybutanoate <=> (R)-3-Hydroxy-3-methyl-2-oxopentanoate (R05069, EC 1.1.1.86). Catalysed by ketol-acid reductoisomerase: THAPSDRAFT_23228.
(8) (R)-3-Hydroxy-3-methyl-2-oxopentanoate <=> (R)-2,3-Dihydroxy-3-methylpentanoate. (R)-2,3-Dihydroxy-3-methylpentanoate + NADP+ <=> (R)-3-Hydroxy-3-methyl-2-oxopentanoate + NADPH + H+ (R05068, EC 1.1.1.86). Catalysed by ketol-acid reductoisomerase: THAPSDRAFT_23228.
(9) (R)-2,3-Dihydroxy-3-methylpentanoate <=> (S)-3-Methyl-2-oxopentanoic acid. (R)-2,3-Dihydroxy-3-methylpentanoate <=> (S)-3-Methyl-2-oxopentanoic acid + H2O (R05070, EC 4.2.1.9). Catalysed by dihydroxy-acid dehydratase: DAD1.
(10) (S)-3-Methyl-2-oxopentanoic acid <=> L-Isoleucine. L-Isoleucine + 2-Oxoglutarate <=> (S)-3-Methyl-2-oxopentanoic acid + L-Glutamate (R02199, EC 2.6.1.42). Catalysed by branched-chain amino acid aminotransferase: THAPSDRAFT_20816, THAPSDRAFT_21813, THAPSDRAFT_35186.

Lysine biosynthesis, DAP aminotransferase pathway, aspartate => lysine (module M00527, partly present)
(1) L-Aspartate <=> 4-Phospho-L-aspartate. ATP + L-Aspartate <=> ADP + 4-Phospho-L-aspartate (R00480, EC 2.7.2.4). Catalysed by aspartate kinase: THAPSDRAFT_269371; bifunctional aspartokinase / homoserine dehydrogenase 1: THAPS_29008.
(2) 4-Phospho-L-aspartate <=> L-Aspartate 4-semialdehyde. Reaction R02291. No gene is listed for this step.
(3) L-Aspartate 4-semialdehyde <=> (2S,4S)-4-Hydroxy-2,3,4,5-tetrahydrodipicolinate. Reaction R10147. No gene is listed for this step.
(4) (2S,4S)-4-Hydroxy-2,3,4,5-tetrahydrodipicolinate <=> 2,3,4,5-Tetrahydrodipicolinate. 2,3,4,5-Tetrahydrodipicolinate + NAD+ + H2O <=> (2S,4S)-4-Hydroxy-2,3,4,5-tetrahydrodipicolinate + NADH + H+ (R04198, EC 1.17.1.8). Catalysed by 4-hydroxy-tetrahydrodipicolinate reductase: THAPSDRAFT_28544. Alternatively: 2,3,4,5-Tetrahydrodipicolinate + NADP+ + H2O <=> (2S,4S)-4-Hydroxy-2,3,4,5-tetrahydrodipicolinate + NADPH + H+ (R04199, EC 1.17.1.8). Catalysed by 4-hydroxy-tetrahydrodipicolinate reductase: THAPSDRAFT_28544.
(5) 2,3,4,5-Tetrahydrodipicolinate <=> LL-2,6-Diaminoheptanedioate. LL-2,6-Diaminoheptanedioate + 2-Oxoglutarate <=> 2,3,4,5-Tetrahydrodipicolinate + L-Glutamate + H2O (R07613, EC 2.6.1.83). Catalysed by LL-diaminopimelate aminotransferase: THAPSDRAFT_31394.
(6) LL-2,6-Diaminoheptanedioate <=> meso-2,6-Diaminoheptanedioate (R02735, EC 5.1.1.7). Catalysed by diaminopimelate epimerase: THAPSDRAFT_36614.
(7) meso-2,6-Diaminoheptanedioate <=> L-Lysine. meso-2,6-Diaminoheptanedioate <=> L-Lysine + CO2 (R00451, EC 4.1.1.20). Catalysed by diaminopimelate decarboxylase: THAPSDRAFT_20613.

Shikimate pathway, phosphoenolpyruvate + erythrose-4P => chorismate (module M00022, partly present)
(1) Phosphoenolpyruvate + D-Erythrose 4-phosphate <=> 2-Dehydro-3-deoxy-D-arabino-heptonate 7-phosphate. Phosphoenolpyruvate + D-Erythrose 4-phosphate + H2O <=> 2-Dehydro-3-deoxy-D-arabino-heptonate 7-phosphate + Orthophosphate (R01826, EC 2.5.1.54). Catalysed by 3-deoxy-7-phosphoheptulonate synthase: DPHA1 (THAPSDRAFT_11320), THAPSDRAFT_2790.
(2) 2-Dehydro-3-deoxy-D-arabino-heptonate 7-phosphate <=> 3-Dehydroquinate. 2-Dehydro-3-deoxy-D-arabino-heptonate 7-phosphate <=> 3-Dehydroquinate + Orthophosphate (R03083, EC 4.2.3.4). Catalysed by 3-dehydroquinate synthase: THAPSDRAFT_270364.
(3) 3-Dehydroquinate <=> 3-Dehydroshikimate. Reaction R03084. No gene is listed for this step.
(4) 3-Dehydroshikimate <=> Shikimate. Reaction R02413. No gene is listed for this step.
(5) Shikimate <=> Shikimate 3-phosphate. ATP + Shikimate <=> ADP + Shikimate 3-phosphate (R02412, EC 2.7.1.71). Catalysed by shikimate kinase: THAPSDRAFT_270379.
(6) Shikimate 3-phosphate <=> 5-O-(1-Carboxyvinyl)-3-phosphoshikimate. Phosphoenolpyruvate + Shikimate 3-phosphate <=> Orthophosphate + 5-O-(1-Carboxyvinyl)-3-phosphoshikimate (R03460, EC 2.5.1.19). Catalysed by 3-phosphoshikimate 1-carboxyvinyltransferase: THAPSDRAFT_270372.
(7) 5-O-(1-Carboxyvinyl)-3-phosphoshikimate <=> Chorismate. 5-O-(1-Carboxyvinyl)-3-phosphoshikimate <=> Chorismate + Orthophosphate (R01714, EC 4.2.3.5). Catalysed by chorismate synthase: THAPSDRAFT_20607.

Ascorbate biosynthesis, plants, fructose-6P => ascorbate (module M00114, partly present)
(1) D-Fructose 6-phosphate <=> D-Mannose 6-phosphate. D-Mannose 6-phosphate <=> D-Fructose 6-phosphate (R00772, EC 5.3.1.8). Catalysed by mannose-6-phosphate isomerase: THAPSDRAFT_9679.
(2) D-Mannose 6-phosphate <=> D-Mannose 1-phosphate (R01818, EC 5.4.2.8). Catalysed by phosphomannomutase: PMM1 (THAPSDRAFT_22301).
(3) D-Mannose 1-phosphate <=> GDP-mannose. Reaction R00885. No gene is listed for this step.
(4) GDP-mannose <=> GDP-L-galactose (R00889, EC 5.1.3.18). Catalysed by GDP-D-mannose 3', 5'-epimerase: GALE3 (THAPSDRAFT_41548).
(5) GDP-L-galactose <=> beta-L-Galactose 1-phosphate. Reaction R07678. No gene is listed for this step.
(6) beta-L-Galactose 1-phosphate <=> L-Galactose. beta-L-Galactose 1-phosphate + H2O <=> L-Galactose + Orthophosphate (R07674, EC 3.1.3.93). Catalysed by inositol-phosphate phosphatase / L-galactose 1-phosphate phosphatase: THAPS_17443; inositol-phosphate phosphatase / L-galactose 1-phosphate phosphatase / histidinol-phosphatase: THAPSDRAFT_31846.
(7) L-Galactose <=> L-Galactono-1,4-lactone. Reaction R07675. No gene is listed for this step.
(8) L-Galactono-1,4-lactone <=> Ascorbate. L-Galactono-1,4-lactone + 2 Ferricytochrome c <=> Ascorbate + 2 Ferrocytochrome c + 2 H+ (R00640, EC 1.3.2.3). Catalysed by L-galactono-1,4-lactone dehydrogenase: THAPSDRAFT_268544.

Threonine biosynthesis, aspartate => homoserine => threonine (module M00018, partly present)
(1) L-Aspartate <=> 4-Phospho-L-aspartate. Reaction R00480 (THAPSDRAFT_269371, THAPS_29008), as in step 1 of module M00527.
(2) 4-Phospho-L-aspartate <=> L-Aspartate 4-semialdehyde. Reaction R02291. No gene is listed for this step.
(3) L-Aspartate 4-semialdehyde <=> L-Homoserine. L-Homoserine + NAD+ <=> L-Aspartate 4-semialdehyde + NADH + H+ (R01773, EC 1.1.1.3). Catalysed by bifunctional aspartokinase / homoserine dehydrogenase 1: THAPS_29008. Alternatively: L-Homoserine + NADP+ <=> L-Aspartate 4-semialdehyde + NADPH + H+ (R01775, EC 1.1.1.3). Catalysed by bifunctional aspartokinase / homoserine dehydrogenase 1: THAPS_29008.
(4) L-Homoserine <=> O-Phospho-L-homoserine. ATP + L-Homoserine <=> ADP + O-Phospho-L-homoserine (R01771, EC 2.7.1.39). Catalysed by homoserine kinase: THAPSDRAFT_28592.
(5) O-Phospho-L-homoserine <=> L-Threonine. O-Phospho-L-homoserine + H2O <=> L-Threonine + Orthophosphate (R01466, EC 4.2.3.1). Catalysed by threonine synthase: THAPSDRAFT_268070, THAPSDRAFT_269704.

Glyoxylate cycle (module M00012, partly present)
(1) Acetyl-CoA + Oxaloacetate <=> Citrate. Citrate + CoA <=> Acetyl-CoA + H2O + Oxaloacetate (R00351, EC 2.3.3.1). Catalysed by citrate synthase: CSN1 (THAPSDRAFT_11411).
(2) Citrate <=> cis-Aconitate. Reaction R01325. No gene is listed for this step.
(3) cis-Aconitate <=> Isocitrate. Reaction R01900. No gene is listed for this step.
(4) Isocitrate <=> Glyoxylate. Isocitrate <=> Succinate + Glyoxylate (R00479, EC 4.1.3.1). Catalysed by isocitrate/methylisocitrate lyase: THAPS_35523.
(5) Acetyl-CoA + Glyoxylate <=> (S)-Malate. (S)-Malate + CoA <=> Acetyl-CoA + H2O + Glyoxylate (R00472, EC 2.3.3.9). Catalysed by malate synthase: THAPSDRAFT_26293.
(6) (S)-Malate <=> Oxaloacetate. (S)-Malate + NAD+ <=> Oxaloacetate + NADH + H+ (R00342, EC 1.1.1.37). Catalysed by malate dehydrogenase: THAPS_41425; malate dehydrogenase: MDH1 (THAPSDRAFT_20726).

Ornithine-ammonia cycle (module M00978, partly present)
(1) Ammonia <=> L-Glutamine. ATP + L-Glutamate + Ammonia <=> ADP + Orthophosphate + L-Glutamine (R00253, EC 6.3.1.2). Catalysed by glutamine synthetase: GLNA (THAPSDRAFT_26051), GLNN (THAPSDRAFT_270138).
(2) L-Glutamine <=> Carbamoyl phosphate. Reaction R00575. No gene is listed for this step.
(3) Carbamoyl phosphate <=> L-Citrulline. Carbamoyl phosphate + L-Ornithine <=> Orthophosphate + L-Citrulline (R01398, EC 2.1.3.3). Catalysed by ornithine carbamoyltransferase: THAPSDRAFT_997.
(4) L-Citrulline <=> N-(L-Arginino)succinate. ATP + L-Citrulline + L-Aspartate <=> AMP + Diphosphate + N-(L-Arginino)succinate (R01954, EC 6.3.4.5). Catalysed by argininosuccinate synthase: ASSY (THAPS_42719).
(5) N-(L-Arginino)succinate <=> L-Arginine. N-(L-Arginino)succinate <=> Fumarate + L-Arginine (R01086, EC 4.3.2.1). Catalysed by argininosuccinate lyase: ASL (THAPSDRAFT_29075).
(6) L-Arginine <=> CO2 + Ammonia. Reaction R13308. No gene is listed for this step.

Leucine biosynthesis, 2-oxoisovalerate => 2-oxoisocaproate (module M00432, partly present)
(1) 3-Methyl-2-oxobutanoic acid + Acetyl-CoA <=> alpha-Isopropylmalate. alpha-Isopropylmalate + CoA <=> Acetyl-CoA + 3-Methyl-2-oxobutanoic acid + H2O (R01213, EC 2.3.3.13). Catalysed by 2-isopropylmalate synthase: THAPSDRAFT_20928, THAPSDRAFT_29183.
(2) alpha-Isopropylmalate <=> (2R,3S)-3-Isopropylmalate. alpha-Isopropylmalate <=> 2-Isopropylmaleate + H2O (R03968, EC 4.2.1.33). Catalysed by 3-isopropylmalate dehydratase: LEU2 (THAPSDRAFT_42704). Then: (2R,3S)-3-Isopropylmalate <=> 2-Isopropylmaleate + H2O (R04001, EC 4.2.1.33). Catalysed by 3-isopropylmalate dehydratase: LEU2.
(3) (2R,3S)-3-Isopropylmalate => 4-Methyl-2-oxopentanoate. Reaction R04426 then R01652. No gene is listed for this step.

Tyrosine biosynthesis, chorismate => arogenate => tyrosine (module M00040, partly present)
(1) Chorismate <=> Prephenate (R01715, EC 5.4.99.5). Catalysed by chorismate mutase: THAPSDRAFT_27564.
(2) Prephenate <=> L-Arogenate. Oxaloacetate + L-Arogenate <=> L-Aspartate + Prephenate (R01731, EC 2.6.1.78). Catalysed by bifunctional aspartate aminotransferase and glutamate/aspartate-prephenate aminotransferase: THAPSDRAFT_12030.
(3) L-Arogenate <=> L-Tyrosine. Reaction R00732 or R00733. No gene is listed for this step.

Plastoquinone biosynthesis, homogentisate + solanesyl-PP => plastoquinol (module M00933, partly present)
(1) Homogentisate + all-trans-Nonaprenyl diphosphate <=> 2-Methyl-6-solanyl-1,4-benzoquinol. Homogentisate + all-trans-Nonaprenyl diphosphate <=> 2-Methyl-6-solanyl-1,4-benzoquinol + Diphosphate + CO2 (R08782, EC 2.5.1.117). Catalysed by homogentisate solanesyltransferase: THAPSDRAFT_263902.
(2) 2-Methyl-6-solanyl-1,4-benzoquinol <=> Plastoquinol-9. S-Adenosyl-L-methionine + 2-Methyl-6-solanyl-1,4-benzoquinol <=> S-Adenosyl-L-homocysteine + Plastoquinol-9 (R10709, EC 2.1.1.295). Catalysed by MPBQ/MSBQ methyltransferase: THAPSDRAFT_37444.

Xanthophyll cycle (module M01046, partly present)
(1) Violaxanthin <=> Antheraxanthin. Violaxanthin + Ascorbate <=> Antheraxanthin + Dehydroascorbate + H2O (R07178, EC 1.23.5.1). Catalysed by violaxanthin de-epoxidase: DDE (THAPSDRAFT_7677).
(2) Antheraxanthin <=> Zeaxanthin. Antheraxanthin + Ascorbate <=> Zeaxanthin + Dehydroascorbate + H2O (R07179, EC 1.23.5.1). Catalysed by violaxanthin de-epoxidase: DDE.
(3) Zeaxanthin <=> Antheraxanthin. Reaction R06946. No gene is listed for this step.
(4) Antheraxanthin <=> Violaxanthin. Reaction R06947. No gene is listed for this step.

Further reactions
- (S)-2,3-Epoxysqualene <=> Cycloartenol (R03200, EC 5.4.99.8). Catalysed by cycloartenol synthase: CAS1 (THAPSDRAFT_277).
- Cycloartenol <=> 24-Methylidenecycloartanol. Cycloartenol + S-Adenosyl-L-methionine <=> 24-Methylidenecycloartanol + S-Adenosyl-L-homocysteine (R07481, EC 2.1.1.41). Catalysed by sterol 24-C-methyltransferase: THAPSDRAFT_32029, SMT1 (THAPSDRAFT_36203).
- Cycloeucalenol <=> Obtusifoliol (R03775, EC 5.5.1.9). Catalysed by cycloeucalenol cycloisomerase: THAPSDRAFT_7708.
